Saccharomyces cerevisiae S288C_GCF_000146045.2.faa (wupeng1998/PEAR): Carbohydrates and related molecules
Organism: Saccharomyces cerevisiae S288C
3 reactions and 2 genes.
The model file names no subsystems; reactions are grouped by the subsystem or pathway that their identifiers have in BiGG, VMH, KEGG or MetaCyc, so a group may be only a fragment of its pathway.

reaction | equation | compartment | EC | gene rule | PMID
Arabinose reductase | L-Arabinose + H+ + NADPH ⇌ L Arabinitol + NADP+ | cytosol | 1.1.1.2, 1.1.1.21 | NP_012630.1 | -
Inositol catabolic reactions  lumped | 2-Inosose + ATP → ADP + Dihydroxyacetone phosphate + 2 H+ + Malonate semialdehyde | cytosol | - | - | -
B phosphoglucomutase | Beta D glucose 6 phosphate ⇌ Beta D Glucose 1 phosphate | cytosol | 5.4.2.6 | NP_012891.4 | -

Genes: NP_012630.1, NP_012891.4